A KEGG organism pathway
Organism: Conchiformibius kuhniae (Prokaryotes > Bacteria > Betaproteobacteria > Conchiformibius) (part 4 of 4)
Genes are placed on KEGG's reference pathway by orthology. The organism may not use every step.

[Further reactions]
L-erythro-4-Hydroxyglutamate <=> L-1-Pyrroline-3-hydroxy-5-carboxylate. L-1-Pyrroline-3-hydroxy-5-carboxylate + NAD+ + 2 H2O <=> L-erythro-4-Hydroxyglutamate + NADH + H+ (R04444, EC 1.2.1.88). Catalysed by RHH-type transcriptional regulator, proline utilization regulon repressor / proline dehydrogenase / delta 1-pyrroline-5-carboxylate dehydrogenase: putA.
L-erythro-4-Hydroxyglutamate <=> L-1-Pyrroline-3-hydroxy-5-carboxylate. L-1-Pyrroline-3-hydroxy-5-carboxylate + NADP+ + 2 H2O <=> L-erythro-4-Hydroxyglutamate + NADPH + H+ (R04445, EC 1.2.1.88). Catalysed by RHH-type transcriptional regulator, proline utilization regulon repressor / proline dehydrogenase / delta 1-pyrroline-5-carboxylate dehydrogenase: putA.
L-erythro-4-Hydroxyglutamate <=> L-4-Hydroxyglutamate semialdehyde. L-erythro-4-Hydroxyglutamate + NADH + H+ <=> L-4-Hydroxyglutamate semialdehyde + NAD+ + H2O (R05051, EC 1.2.1.88). Catalysed by RHH-type transcriptional regulator, proline utilization regulon repressor / proline dehydrogenase / delta 1-pyrroline-5-carboxylate dehydrogenase: putA.
Pyruvate <=> Acetyl-CoA. Pyruvate + CoA + NAD+ <=> Acetyl-CoA + CO2 + NADH + H+ (R00209, EC 1.2.1.104). Catalysed by pyruvate dehydrogenase E1 component: aceE (LVJ77_12040); dihydrolipoyl dehydrogenase: lpdA, LVJ77_06370; pyruvate dehydrogenase E2 component (dihydrolipoyllysine-residue acetyltransferase): aceF (LVJ77_02485).
D-Alanine <=> D-Alanyl-D-alanine. ATP + 2 D-Alanine <=> ADP + Orthophosphate + D-Alanyl-D-alanine (R01150, EC 6.3.2.4). Catalysed by D-alanine-D-alanine ligase: LVJ77_04870.
L-Cysteine <=> D-Cysteine (R00903, EC 5.1.1.10). Catalysed by amino-acid racemase: LVJ77_11235.
Phosphoenolpyruvate <=> Pyruvate. Nucleoside triphosphate + Pyruvate <=> NDP + Phosphoenolpyruvate (R02320, EC 2.7.1.40). Catalysed by pyruvate kinase: pyk.
2-Oxoglutarate <=> Succinyl-CoA. 2-Oxoglutarate + CoA + NAD+ <=> Succinyl-CoA + CO2 + NADH + H+ (R08549, EC 1.2.1.105). Catalysed by dihydrolipoyl dehydrogenase: lpdA, LVJ77_06370; 2-oxoglutarate dehydrogenase E2 component (dihydrolipoamide succinyltransferase): odhB.
L-Glutamine <=> D-Glutamine (R00579, EC 5.1.1.10). Catalysed by amino-acid racemase: LVJ77_11235.
D-Phenylalanine <=> Phenylpyruvate. D-Phenylalanine + H2O + Quinone <=> Phenylpyruvate + Ammonia + Hydroquinone (R01374, EC 1.4.5.1). Catalysed by D-amino-acid dehydrogenase: LVJ77_09740.
4-Hydroxyphenylacetate <=> 3,4-Dihydroxyphenylacetate. 4-Hydroxyphenylacetate + Oxygen + NADH + H+ <=> 3,4-Dihydroxyphenylacetate + NAD+ + H2O (R02698, EC 1.14.14.9). Catalysed by flavin reductase (NADH): hpaC.
GTP <=> Guanosine 3'-diphosphate 5'-triphosphate. ATP + GTP <=> AMP + Guanosine 3'-diphosphate 5'-triphosphate (R00429, EC 2.7.6.5). Catalysed by GTP pyrophosphokinase: LVJ77_06810.
GDP <=> GTP. GTP + Pyruvate <=> GDP + Phosphoenolpyruvate (R00430, EC 2.7.1.40). Catalysed by pyruvate kinase: pyk.
Guanine <=> GMP. GMP + Diphosphate <=> Guanine + 5-Phospho-alpha-D-ribose 1-diphosphate (R01229, EC 2.4.2.8). Catalysed by hypoxanthine phosphoribosyltransferase: LVJ77_02195.
Xanthine <=> Xanthosine 5'-phosphate. Xanthosine 5'-phosphate + Diphosphate <=> Xanthine + 5-Phospho-alpha-D-ribose 1-diphosphate (R02142, EC 2.4.2.8). Catalysed by hypoxanthine phosphoribosyltransferase: LVJ77_02195.
Xanthosine 5'-phosphate <=> Xanthosine. Xanthosine 5'-phosphate + H2O <=> Xanthosine + Orthophosphate (R02719, EC 3.1.3.5). Catalysed by 5'/3'-nucleotidase: surE; 5'-nucleotidase / UDP-sugar diphosphatase: ushA.
Xanthosine <=> Xanthine. Xanthosine + Orthophosphate <=> Xanthine + alpha-D-Ribose 1-phosphate (R02297, EC 2.4.2.1). Catalysed by purine-nucleoside phosphorylase: deoD.
dGTP <=> dGMP. dGTP + H2O <=> dGMP + Diphosphate (R01855, EC 3.6.1.-). Catalysed by XTP/dITP diphosphohydrolase: rdgB (LVJ77_01690).
Deoxyguanosine <=> dGMP. dGMP + H2O <=> Deoxyguanosine + Orthophosphate (R01968, EC 3.1.3.5). Catalysed by 5'/3'-nucleotidase: surE; 5'-nucleotidase / UDP-sugar diphosphatase: ushA.
Deoxyguanosine <=> Guanine. Deoxyguanosine + Orthophosphate <=> Guanine + 2-Deoxy-D-ribose 1-phosphate (R01969, EC 2.4.2.1). Catalysed by purine-nucleoside phosphorylase: deoD.
Tetrahydrofolate <=> 5,10-Methenyltetrahydrofolate. 5'-Phosphoribosylglycinamide + 5,10-Methenyltetrahydrofolate + H2O <=> 5'-Phosphoribosyl-N-formylglycinamide + Tetrahydrofolate (R04326, EC 2.1.2.2). Catalysed by phosphoribosylglycinamide formyltransferase 1: purN.
Thiosulfate <=> Sulfite. Thiosulfate + Cyanide ion <=> Sulfite + Thiocyanate (R01931, EC 2.8.1.1). Catalysed by thiosulfate sulfurtransferase: LVJ77_08240.
P1,P4-Bis(5'-adenosyl)tetraphosphate <=> ADP. P1,P4-Bis(5'-adenosyl)tetraphosphate + H2O <=> 2 ADP (R00125, EC 3.6.1.41). Catalysed by bis(5'-nucleosyl)-tetraphosphatase (symmetrical): LVJ77_05890.
Adenosine <=> Adenine. Adenosine + Orthophosphate <=> Adenine + alpha-D-Ribose 1-phosphate (R01561, EC 2.4.2.1). Catalysed by purine-nucleoside phosphorylase: deoD.
dATP <=> dADP. dATP + Pyruvate <=> dADP + Phosphoenolpyruvate (R01138, EC 2.7.1.40). Catalysed by pyruvate kinase: pyk.
dADP <=> dAMP. ATP + dAMP <=> ADP + dADP (R01547, EC 2.7.4.3). Catalysed by adenylate kinase: adk.
dAMP <=> Deoxyadenosine. dAMP + H2O <=> Deoxyadenosine + Orthophosphate (R02088, EC 3.1.3.5). Catalysed by 5'/3'-nucleotidase: surE; 5'-nucleotidase / UDP-sugar diphosphatase: ushA.
Deoxyadenosine <=> Adenine. Deoxyadenosine + Orthophosphate <=> Adenine + 2-Deoxy-D-ribose 1-phosphate (R02557, EC 2.4.2.1). Catalysed by purine-nucleoside phosphorylase: deoD.
L-Methionine <=> L-Methionine S-oxide. L-Methionine + Thioredoxin disulfide + H2O <=> L-Methionine S-oxide + Thioredoxin (R02025, EC 1.8.4.14). Catalysed by L-methionine (R)-S-oxide reductase: LVJ77_03120.
Hypoxanthine <=> Deoxyinosine. Deoxyinosine + Orthophosphate <=> Hypoxanthine + 2-Deoxy-D-ribose 1-phosphate (R02748, EC 2.4.2.1). Catalysed by purine-nucleoside phosphorylase: deoD.
IMP <=> Hypoxanthine. IMP + Diphosphate <=> Hypoxanthine + 5-Phospho-alpha-D-ribose 1-diphosphate (R01132, EC 2.4.2.8). Catalysed by hypoxanthine phosphoribosyltransferase: LVJ77_02195.
Dimethylallyl diphosphate <=> tRNA containing 6-isopentenyladenosine. Dimethylallyl diphosphate + tRNA adenine <=> Diphosphate + tRNA containing 6-isopentenyladenosine (R01122, EC 2.5.1.75). Catalysed by tRNA dimethylallyltransferase: miaA (LVJ77_03335).
3-Methyl-2-oxobutanoic acid <=> L-Valine. L-Valine + Pyruvate <=> 3-Methyl-2-oxobutanoic acid + L-Alanine (R01215, EC 2.6.1.66). Catalysed by valine--pyruvate aminotransferase: LVJ77_00500.
D-Fructose 1-phosphate <=> Glycerone phosphate. D-Fructose 1-phosphate <=> Glycerone phosphate + D-Glyceraldehyde (R02568, EC 4.1.2.13). Catalysed by fructose-bisphosphate aldolase, class II: fba.
D-Mannose <=> D-Mannose 6-phosphate. Protein N(pi)-phospho-L-histidine + D-Mannose <=> Protein histidine + D-Mannose 6-phosphate (R02630, EC 2.7.1.191). Catalysed by mannose PTS system EIIA component: LVJ77_05545.
alpha-D-Glucose <=> beta-D-Glucose (R01602, EC 5.1.3.3). Catalysed by aldose 1-epimerase: LVJ77_10950.
beta-D-Glucose <=> beta-D-Glucose 6-phosphate. ATP + beta-D-Glucose <=> ADP + beta-D-Glucose 6-phosphate (R01600, EC 2.7.1.2). Catalysed by glucokinase: LVJ77_06750.
CTP <=> CMP. CTP + H2O <=> CMP + Diphosphate (R00515, EC 3.6.1.-). Catalysed by nucleoside triphosphate pyrophosphatase: LVJ77_09115.
CMP <=> Cytidine. CMP + H2O <=> Cytidine + Orthophosphate (R00511, EC 3.1.3.5). Catalysed by 5'/3'-nucleotidase: surE; 5'-nucleotidase / UDP-sugar diphosphatase: ushA.
CDP <=> CMP. ATP + CMP <=> ADP + CDP (R00512, EC 2.7.4.25). Catalysed by CMP/dCMP kinase: cmk (LVJ77_04505).
dCTP <=> dUTP. dCTP + H2O <=> dUTP + Ammonia (R02325, EC 3.5.4.13). Catalysed by dCTP deaminase: dcd (LVJ77_11720).
dUDP <=> dUMP. ATP + dUMP <=> ADP + dUDP (R02098, EC 2.7.4.9). Catalysed by dTMP kinase: LVJ77_01435, tmk.
L-Serine <=> D-Serine (R00589, EC 5.1.1.10). Catalysed by amino-acid racemase: LVJ77_11235.
L-Serine <=> 5,10-Methylenetetrahydromethanopterin. L-Serine + 5,6,7,8-Tetrahydromethanopterin <=> 5,10-Methylenetetrahydromethanopterin + Glycine + H2O (R09099, EC 2.1.2.1). Catalysed by glycine hydroxymethyltransferase: glyA.
N-Acetyl-D-glucosamine <=> N-Acetyl-alpha-D-glucosamine 1-phosphate. N-Acetyl-D-glucosamine + ATP <=> N-Acetyl-alpha-D-glucosamine 1-phosphate + ADP (R08968, EC 2.7.1.162, 2.7.1.-). Catalysed by N-acetylmuramate 1-kinase: LVJ77_08530.
Chitobiose <=> N-Acetyl-D-glucosamine. Chitobiose + H2O <=> 2 N-Acetyl-D-glucosamine (R00022, EC 3.2.1.52). Catalysed by beta-N-acetylhexosaminidase: nagZ (LVJ77_05850).
Uroporphyrinogen I <=> Coproporphyrinogen I. Uroporphyrinogen I <=> Coproporphyrinogen I + 4 CO2 (R04972, EC 4.1.1.37). Catalysed by uroporphyrinogen decarboxylase: hemE.
Hydroxyproline <=> L-1-Pyrroline-3-hydroxy-5-carboxylate. Hydroxyproline + NAD+ <=> L-1-Pyrroline-3-hydroxy-5-carboxylate + NADH + H+ (R03291, EC 1.5.1.2). Catalysed by pyrroline-5-carboxylate reductase: proC.
Hydroxyproline <=> L-1-Pyrroline-3-hydroxy-5-carboxylate. Hydroxyproline + NADP+ <=> L-1-Pyrroline-3-hydroxy-5-carboxylate + NADPH + H+ (R03293, EC 1.5.1.2). Catalysed by pyrroline-5-carboxylate reductase: proC.
UMP <=> UTP. UTP + H2O <=> UMP + Diphosphate (R00662, EC 3.6.1.-). Catalysed by nucleoside triphosphate pyrophosphatase: LVJ77_09115.
UMP <=> Uridine. UMP + H2O <=> Uridine + Orthophosphate (R00963, EC 3.1.3.5). Catalysed by 5'/3'-nucleotidase: surE; 5'-nucleotidase / UDP-sugar diphosphatase: ushA.
UMP <=> Uracil. UMP + Diphosphate <=> Uracil + 5-Phospho-alpha-D-ribose 1-diphosphate (R00966, EC 2.4.2.9). Catalysed by uracil phosphoribosyltransferase: upp (LVJ77_05010).
Thiamin diphosphate <=> Thiamin triphosphate. Thiamin diphosphate + ADP <=> Thiamin triphosphate + AMP (R11319, EC 2.7.4.3). Catalysed by adenylate kinase: adk.
Inositol 1-phosphate <=> myo-Inositol. Inositol 1-phosphate + H2O <=> myo-Inositol + Orthophosphate (R01185, EC 3.1.3.25). Catalysed by myo-inositol-1(or 4)-monophosphatase: LVJ77_02105, LVJ77_05080.
2-Polyprenyl-6-methoxy-1,4-benzoquinone <=> 2-Polyprenyl-3-methyl-6-methoxy-1,4-benzoquinone. 2-Polyprenyl-6-methoxy-1,4-benzoquinone + S-Adenosyl-L-methionine <=> 2-Polyprenyl-3-methyl-6-methoxy-1,4-benzoquinone + S-Adenosyl-L-homocysteine (R08774). Catalysed by demethylmenaquinone methyltransferase / 2-methoxy-6-polyprenyl-1,4-benzoquinol methylase: ubiE.
UDP-N-acetylmuramoyl-L-alanyl-gamma-D-glutamyl-meso-2,6-diaminopimelate <=> UDP-N-acetylmuramoyl-L-alanyl-D-glutamyl-6-carboxy-L-lysyl-D-alanyl-D-alanine. ATP + UDP-N-acetylmuramoyl-L-alanyl-gamma-D-glutamyl-meso-2,6-diaminopimelate + D-Alanyl-D-alanine <=> ADP + Orthophosphate + UDP-N-acetylmuramoyl-L-alanyl-D-glutamyl-6-carboxy-L-lysyl-D-alanyl-D-alanine (R04617, EC 6.3.2.10). Catalysed by UDP-N-acetylmuramoyl-tripeptide--D-alanyl-D-alanine ligase: murF (LVJ77_00245).
UDP-N-acetylmuramoyl-L-alanyl-D-glutamyl-6-carboxy-L-lysyl-D-alanyl-D-alanine <=> Undecaprenyl-diphospho-N-acetylmuramoyl-L-alanyl-D-glutamyl-meso-2,6-diaminopimeloyl-D-alanyl-D-alanine. UDP-N-acetylmuramoyl-L-alanyl-D-glutamyl-6-carboxy-L-lysyl-D-alanyl-D-alanine + di-trans,poly-cis-Undecaprenyl phosphate <=> UMP + Undecaprenyl-diphospho-N-acetylmuramoyl-L-alanyl-D-glutamyl-meso-2,6-diaminopimeloyl-D-alanyl-D-alanine (R05630, EC 2.7.8.13). Catalysed by phospho-N-acetylmuramoyl-pentapeptide-transferase: mraY (LVJ77_00250).
Undecaprenyl-diphospho-N-acetylmuramoyl-L-alanyl-D-glutamyl-meso-2,6-diaminopimeloyl-D-alanyl-D-alanine <=> Undecaprenyl-diphospho-N-acetylmuramoyl-(N-acetylglucosamine)-L-alanyl-D-glutamyl-meso-2,6-diaminopimeloyl-D-alanyl-D-alanine. Undecaprenyl-diphospho-N-acetylmuramoyl-L-alanyl-D-glutamyl-meso-2,6-diaminopimeloyl-D-alanyl-D-alanine + UDP-N-acetyl-alpha-D-glucosamine <=> Undecaprenyl-diphospho-N-acetylmuramoyl-(N-acetylglucosamine)-L-alanyl-D-glutamyl-meso-2,6-diaminopimeloyl-D-alanyl-D-alanine + UDP (R05032, EC 2.4.1.227). Catalysed by UDP-N-acetylglucosamine--N-acetylmuramyl-(pentapeptide) pyrophosphoryl-undecaprenol N-acetylglucosamine transferase: murG (LVJ77_00265).
O-Succinyl-L-homoserine <=> L-Homocysteine. O-Succinyl-L-homoserine + Hydrogen sulfide <=> L-Homocysteine + Succinate (R01288, EC 2.5.1.-). Catalysed by O-succinylhomoserine sulfhydrylase: LVJ77_02420.
Nicotinate D-ribonucleotide <=> Nicotinate. Nicotinate D-ribonucleotide + Diphosphate + ADP + Orthophosphate <=> Nicotinate + 5-Phospho-alpha-D-ribose 1-diphosphate + ATP + H2O + H+ (R01724, EC 6.3.4.21). Catalysed by nicotinate phosphoribosyltransferase: pncB (LVJ77_00525).
Nicotinate D-ribonucleotide <=> Nicotinate D-ribonucleoside. Nicotinate D-ribonucleotide + H2O <=> Nicotinate D-ribonucleoside + Orthophosphate (R03346, EC 3.1.3.5). Catalysed by 5'/3'-nucleotidase: surE; 5'-nucleotidase / UDP-sugar diphosphatase: ushA.
Nicotinate D-ribonucleoside <=> Nicotinate. Nicotinate D-ribonucleoside + Orthophosphate <=> Nicotinate + alpha-D-Ribose 1-phosphate + H+ (R02295, EC 2.4.2.1). Catalysed by purine-nucleoside phosphorylase: deoD.
NAD+ <=> NADP+. ATP + NAD+ <=> ADP + NADP+ (R00104, EC 2.7.1.23). Catalysed by NAD+ kinase: LVJ77_00750.
dGDP <=> dGTP. dGTP + Pyruvate <=> dGDP + Phosphoenolpyruvate (R01858, EC 2.7.1.40). Catalysed by pyruvate kinase: pyk.
dGDP <=> dGMP. ATP + dGMP <=> ADP + dGDP (R02090, EC 2.7.4.8). Catalysed by guanylate kinase: gmk.
dCDP <=> dCMP. ATP + dCMP <=> ADP + dCDP (R01665, EC 2.7.4.25). Catalysed by CMP/dCMP kinase: cmk.
L-Arginine <=> D-Arginine (R00567, EC 5.1.1.10). Catalysed by amino-acid racemase: LVJ77_11235.
Indole <=> L-Tryptophan. L-Serine + Indole <=> L-Tryptophan + H2O (R00674, EC 4.2.1.20). Catalysed by tryptophan synthase alpha chain: trpA.
O-Phospho-L-serine <=> L-Cysteine. O-Phospho-L-serine + Hydrogen sulfide <=> L-Cysteine + Orthophosphate (R07274, EC 2.5.1.47). Catalysed by cysteine synthase: cysK.
dTTP <=> dTMP. dTTP + H2O <=> dTMP + Diphosphate (R11323, EC 3.6.1.-). Catalysed by nucleoside triphosphate pyrophosphatase: LVJ77_09115.
Thymidine <=> dTMP. dTMP + H2O <=> Thymidine + Orthophosphate (R01569, EC 3.1.3.5). Catalysed by 5'/3'-nucleotidase: surE; 5'-nucleotidase / UDP-sugar diphosphatase: ushA.
HCO3- <=> CO2. HCO3- + H+ <=> CO2 + H2O (R10092, EC 4.2.1.1). Catalysed by carbonic anhydrase: LVJ77_05815.
Reduced FMN <=> Prenylated FMNH2. Dimethylallyl phosphate + Reduced FMN <=> Prenylated FMNH2 + Orthophosphate (R11225, EC 2.5.1.129). Catalysed by flavin prenyltransferase: LVJ77_11540.
5-Oxoproline <=> L-Glutamate. ATP + 5-Oxoproline + 2 H2O <=> ADP + Orthophosphate + L-Glutamate (R00251, EC 3.5.2.9). Catalysed by 5-oxoprolinase (ATP-hydrolysing) subunit A: pxpA (LVJ77_01595); 5-oxoprolinase (ATP-hydrolysing) subunit B: pxpB (LVJ77_01610).
Propanoate <=> Propanoyl phosphate. ATP + Propanoate <=> ADP + Propanoyl phosphate (R01353, EC 2.7.2.1). Catalysed by acetate kinase: LVJ77_00935.
myo-Inositol 4-phosphate <=> myo-Inositol. myo-Inositol 4-phosphate + H2O <=> myo-Inositol + Orthophosphate (R01186, EC 3.1.3.25). Catalysed by myo-inositol-1(or 4)-monophosphatase: LVJ77_02105, LVJ77_05080.
Spermidine <=> 1,3-Diaminopropane + 4-Aminobutyraldehyde. Spermidine + Oxygen + H2O <=> 1,3-Diaminopropane + 4-Aminobutyraldehyde + Hydrogen peroxide (R01914, EC 1.5.99.6). Catalysed by spermidine dehydrogenase: LVJ77_10400.
Spermidine <=> 1,3-Diaminopropane + 4-Aminobutyraldehyde. Spermidine + Acceptor + H2O <=> 1,3-Diaminopropane + 4-Aminobutyraldehyde + Reduced acceptor (R01915, EC 1.5.99.6). Catalysed by spermidine dehydrogenase: LVJ77_10400.
3,4-Dihydroxymandelaldehyde <=> 3,4-Dihydroxyphenylethyleneglycol. 3,4-Dihydroxyphenylethyleneglycol + NAD+ <=> 3,4-Dihydroxymandelaldehyde + NADH + H+ (R04880, EC 1.1.1.1). Catalysed by alcohol dehydrogenase: LVJ77_06880; alcohol dehydrogenase: LVJ77_08345.
L-Glutamate 5-semialdehyde <=> L-Glutamate. L-Glutamate 5-semialdehyde + NAD+ + H2O <=> L-Glutamate + NADH + H+ (R00245, EC 1.2.1.88). Catalysed by RHH-type transcriptional regulator, proline utilization regulon repressor / proline dehydrogenase / delta 1-pyrroline-5-carboxylate dehydrogenase: putA.
sn-Glycerol 3-phosphate <=> Glycerol. ATP + Glycerol <=> ADP + sn-Glycerol 3-phosphate (R00847, EC 2.7.1.30). Catalysed by glycerol kinase: glpK (LVJ77_01625).
sn-Glycerol 3-phosphate <=> Glycerone phosphate. sn-Glycerol 3-phosphate + FAD <=> Glycerone phosphate + FADH2 (R00848, EC 1.1.5.3). Catalysed by glycerol-3-phosphate dehydrogenase: LVJ77_01630.
1,2-Diacyl-sn-glycerol <=> Phosphatidate. ATP + 1,2-Diacyl-sn-glycerol <=> ADP + Phosphatidate (R02240, EC 2.7.1.107). Catalysed by diacylglycerol kinase (ATP): LVJ77_00720.
CDP-diacylglycerol <=> Phosphatidylglycerophosphate. CDP-diacylglycerol + sn-Glycerol 3-phosphate <=> CMP + Phosphatidylglycerophosphate (R01801, EC 2.7.8.5). Catalysed by CDP-diacylglycerol---glycerol-3-phosphate 3-phosphatidyltransferase: pgsA (LVJ77_05350).
Phosphatidylglycerophosphate <=> Phosphatidylglycerol. Phosphatidylglycerophosphate + H2O <=> Phosphatidylglycerol + Orthophosphate (R02029, EC 3.1.3.27). Catalysed by phosphatidylglycerophosphatase A: LVJ77_11570; phosphatidylglycerophosphatase B: LVJ77_10720.
Cardiolipin <=> Phosphatidylglycerol. 2 Phosphatidylglycerol <=> Cardiolipin + Glycerol (R07390, EC 2.7.8.-). Catalysed by cardiolipin synthase A/B: LVJ77_00980.
D-Glucose 6-phosphate <=> D-Glucose. ATP + D-Glucose <=> ADP + D-Glucose 6-phosphate (R00299, EC 2.7.1.2). Catalysed by glucokinase: LVJ77_06750.
D-Glucose 6-phosphate <=> D-Fructose 6-phosphate (R00771, EC 5.3.1.9). Catalysed by glucose-6-phosphate isomerase: pgi.
Cys-Gly <=> Glycine + L-Cysteine. Cys-Gly + H2O <=> L-Cysteine + Glycine (R00899, EC 3.4.11.1). Catalysed by leucyl aminopeptidase: LVJ77_05525.
Glutathione <=> R-S-Glutathione. RX + Glutathione <=> Halide + R-S-Glutathione (R03522, EC 2.5.1.18). Catalysed by glutathione S-transferase: LVJ77_10115.
R-S-Cysteinylglycine <=> S-Substituted L-cysteine. R-S-Cysteinylglycine + H2O <=> S-Substituted L-cysteine + Glycine (R04951, EC 3.4.11.1). Catalysed by leucyl aminopeptidase: LVJ77_05525.
Glutathione disulfide <=> Glutathione. Hydrogen peroxide + 2 Glutathione <=> Glutathione disulfide + 2 H2O (R00274, EC 1.11.1.9). Catalysed by glutathione peroxidase: LVJ77_05490.
L-Fucono-1,5-lactone <=> L-Fuconate. L-Fucono-1,5-lactone + H2O <=> L-Fuconate (R10689, EC 3.1.1.120). Catalysed by L-fucono-1,5-lactonase: LVJ77_06270.
Nitroalkane <=> Nitrite. Ethylnitronate + Oxygen + Reduced FMN <=> Acetaldehyde + Nitrite + FMN + H2O (R00025, EC 1.13.12.16). Catalysed by nitronate monooxygenase: LVJ77_07965.
ITP <=> IMP. ITP + H2O <=> IMP + Diphosphate (R00720, EC 3.6.1.66). Catalysed by XTP/dITP diphosphohydrolase: rdgB.
ITP <=> IDP. ATP + IDP <=> ADP + ITP (R00722, EC 2.7.4.6). Catalysed by nucleoside-diphosphate kinase: ndk.
Ethanol <=> Acetaldehyde. Ethanol + NAD+ <=> Acetaldehyde + NADH + H+ (R00754, EC 1.1.1.1). Catalysed by alcohol dehydrogenase: LVJ77_06880; alcohol dehydrogenase: LVJ77_08345.
ADP-ribose <=> D-Ribose 5-phosphate. ADP-ribose + H2O <=> AMP + D-Ribose 5-phosphate (R01054, EC 3.6.1.13, 3.6.1.-). Catalysed by ADP-ribose diphosphatase: LVJ77_01710; ADP compounds hydrolase: nudE (LVJ77_06755).
Acyl-[acyl-carrier protein] <=> trans-2,3-Dehydroacyl-[acyl-carrier protein]. Acyl-[acyl-carrier protein] + NADP+ <=> trans-2,3-Dehydroacyl-[acyl-carrier protein] + NADPH + H+ (R01404, EC 1.3.1.10). Catalysed by enoyl-[acyl-carrier protein] reductase I: fabI.
Deoxycytidine <=> dCMP. dCMP + H2O <=> Deoxycytidine + Orthophosphate (R01664, EC 3.1.3.5). Catalysed by 5'/3'-nucleotidase: surE; 5'-nucleotidase / UDP-sugar diphosphatase: ushA.
O-Acetyl-L-homoserine <=> L-Homoserine. Acetyl-CoA + L-Homoserine <=> CoA + O-Acetyl-L-homoserine (R01776, EC 2.3.1.31). Catalysed by homoserine O-acetyltransferase/O-succinyltransferase: LVJ77_00470.
Nicotinamide-beta-riboside <=> Nicotinamide. Nicotinamide-beta-riboside + Orthophosphate <=> Nicotinamide + alpha-D-Ribose 1-phosphate (R02294, EC 2.4.2.1). Catalysed by purine-nucleoside phosphorylase: deoD.
Nicotinamide-beta-riboside <=> Nicotinamide D-ribonucleotide. Nicotinamide D-ribonucleotide + H2O <=> Nicotinamide-beta-riboside + Orthophosphate (R02323, EC 3.1.3.5). Catalysed by 5'/3'-nucleotidase: surE; 5'-nucleotidase / UDP-sugar diphosphatase: ushA.
Nicotinamide D-ribonucleotide <=> NAD+. ATP + Nicotinamide D-ribonucleotide <=> Diphosphate + NAD+ (R00137, EC 2.7.7.18). Catalysed by nicotinate-nucleotide adenylyltransferase: nadD.
Nicotinamide D-ribonucleotide <=> Nicotinate D-ribonucleotide. Nicotinamide D-ribonucleotide + H2O <=> Nicotinate D-ribonucleotide + Ammonia (R02322, EC 3.5.1.42). Catalysed by nicotinamide-nucleotide amidase: pncC (LVJ77_01020).
Deoxyuridine <=> dUMP. dUMP + H2O <=> Deoxyuridine + Orthophosphate (R02102, EC 3.1.3.5). Catalysed by 5'/3'-nucleotidase: surE; 5'-nucleotidase / UDP-sugar diphosphatase: ushA.
Deoxyuridine <=> Uracil. Deoxyuridine + Orthophosphate <=> Uracil + 2-Deoxy-D-ribose 1-phosphate (R02484, EC 2.4.2.1). Catalysed by purine-nucleoside phosphorylase: deoD.
(R)-S-Lactoylglutathione <=> Methylglyoxal. (R)-S-Lactoylglutathione <=> Glutathione + Methylglyoxal (R02530, EC 4.4.1.5). Catalysed by lactoylglutathione lyase: gloA (LVJ77_05405).
beta-D-Fructose 6-phosphate <=> alpha-D-Glucose 6-phosphate. alpha-D-Glucose 6-phosphate <=> beta-D-Fructose 6-phosphate (R02740, EC 5.3.1.9). Catalysed by glucose-6-phosphate isomerase: pgi.
2-Deoxy-D-ribose 5-phosphate <=> D-Glyceraldehyde 3-phosphate. 2-Deoxy-D-ribose 5-phosphate <=> D-Glyceraldehyde 3-phosphate + Acetaldehyde (R01066, EC 4.1.2.4). Catalysed by deoxyribose-phosphate aldolase: deoC (LVJ77_01380).
3-Oxoacyl-[acyl-carrier protein] <=> (3R)-3-Hydroxyacyl-[acyl-carrier protein]. (3R)-3-Hydroxyacyl-[acyl-carrier protein] + NADP+ <=> 3-Oxoacyl-[acyl-carrier protein] + NADPH + H+ (R02767, EC 1.1.1.100). Catalysed by 3-oxoacyl-[acyl-carrier protein] reductase: fabG.
(3R)-3-Hydroxyacyl-[acyl-carrier protein] <=> trans-2,3-Dehydroacyl-[acyl-carrier protein]. (3R)-3-Hydroxyacyl-[acyl-carrier protein] <=> trans-2,3-Dehydroacyl-[acyl-carrier protein] + H2O (R10208, EC 4.2.1.59). Catalysed by 3-hydroxyacyl-[acyl-carrier-protein] dehydratase: fabZ.
UDP-N-acetylmuramoyl-L-alanine <=> UDP-N-acetylmuramoyl-L-alanyl-D-glutamate. ATP + UDP-N-acetylmuramoyl-L-alanine + D-Glutamate <=> ADP + Orthophosphate + UDP-N-acetylmuramoyl-L-alanyl-D-glutamate (R02783, EC 6.3.2.9). Catalysed by UDP-N-acetylmuramoylalanine--D-glutamate ligase: murD (LVJ77_00260).
UDP-N-acetylmuramoyl-L-alanyl-gamma-D-glutamyl-L-lysine <=> UDPMurNAc(oyl-L-Ala-D-gamma-Glu-L-Lys-D-Ala-D-Ala). ATP + UDP-N-acetylmuramoyl-L-alanyl-gamma-D-glutamyl-L-lysine + D-Alanyl-D-alanine <=> ADP + Orthophosphate + UDPMurNAc(oyl-L-Ala-D-gamma-Glu-L-Lys-D-Ala-D-Ala) (R04573, EC 6.3.2.10). Catalysed by UDP-N-acetylmuramoyl-tripeptide--D-alanyl-D-alanine ligase: murF.
UDPMurNAc(oyl-L-Ala-D-gamma-Glu-L-Lys-D-Ala-D-Ala) <=> MurAc(oyl-L-Ala-D-gamma-Glu-L-Lys-D-Ala-D-Ala)-diphospho-undecaprenol. UDPMurNAc(oyl-L-Ala-D-gamma-Glu-L-Lys-D-Ala-D-Ala) + di-trans,poly-cis-Undecaprenyl phosphate <=> UMP + MurAc(oyl-L-Ala-D-gamma-Glu-L-Lys-D-Ala-D-Ala)-diphospho-undecaprenol (R05629, EC 2.7.8.13). Catalysed by phospho-N-acetylmuramoyl-pentapeptide-transferase: mraY.
MurAc(oyl-L-Ala-D-gamma-Glu-L-Lys-D-Ala-D-Ala)-diphospho-undecaprenol <=> Undecaprenyl-diphospho-N-acetylmuramoyl-(N-acetylglucosamine)-L-alanyl-gamma-D-glutamyl-L-lysyl-D-alanyl-D-alanine. MurAc(oyl-L-Ala-D-gamma-Glu-L-Lys-D-Ala-D-Ala)-diphospho-undecaprenol + UDP-N-acetyl-alpha-D-glucosamine <=> Undecaprenyl-diphospho-N-acetylmuramoyl-(N-acetylglucosamine)-L-alanyl-gamma-D-glutamyl-L-lysyl-D-alanyl-D-alanine + UDP (R05662, EC 2.4.1.227). Catalysed by UDP-N-acetylglucosamine--N-acetylmuramyl-(pentapeptide) pyrophosphoryl-undecaprenol N-acetylglucosamine transferase: murG.
XTP <=> Xanthosine 5'-phosphate. XTP + H2O <=> Xanthosine 5'-phosphate + Diphosphate (R02720, EC 3.6.1.66). Catalysed by XTP/dITP diphosphohydrolase: rdgB.
UDP-N-acetylmuramoyl-L-alanine <=> UDP-N-acetylmuramate. ATP + UDP-N-acetylmuramate + L-Alanine <=> ADP + Orthophosphate + UDP-N-acetylmuramoyl-L-alanine (R03193, EC 6.3.2.8). Catalysed by UDP-N-acetylmuramate--alanine ligase: murC (LVJ77_04875).
3-Hydroxyphenylacetate <=> 3,4-Dihydroxyphenylacetate. 3-Hydroxyphenylacetate + Oxygen + NADH + H+ <=> 3,4-Dihydroxyphenylacetate + NAD+ + H2O (R03299, EC 1.14.14.9). Catalysed by flavin reductase (NADH): hpaC.
3'-AMP <=> Adenosine. 3'-AMP + H2O <=> Adenosine + Orthophosphate (R01562, EC 3.1.3.6). Catalysed by 5'/3'-nucleotidase: surE.
3'-UMP <=> Uridine. 3'-UMP + H2O <=> Uridine + Orthophosphate (R01877, EC 3.1.3.6). Catalysed by 5'/3'-nucleotidase: surE.
Carbamate <=> Carbamoyl phosphate. ATP + Carbamate <=> ADP + Carbamoyl phosphate (R01395, EC 6.3.5.5). Catalysed by carbamoyl-phosphate synthase large subunit: carB; carbamoyl-phosphate synthase small subunit: carA.
Glutaminyl-tRNA <=> L-Glutamyl-tRNA(Gln). Glutaminyl-tRNA + L-Glutamate + Orthophosphate + ADP <=> L-Glutamyl-tRNA(Gln) + L-Glutamine + ATP + H2O (R03905, EC 6.3.5.7). Catalysed by aspartyl-tRNA(Asn)/glutamyl-tRNA(Gln) amidotransferase subunit A: gatA (LVJ77_12170); aspartyl-tRNA(Asn)/glutamyl-tRNA(Gln) amidotransferase subunit B: gatB (LVJ77_00100); aspartyl-tRNA(Asn)/glutamyl-tRNA(Gln) amidotransferase subunit C: gatC (LVJ77_00135).
3'-CMP <=> Cytidine. 3'-CMP + H2O <=> Cytidine + Orthophosphate (R02370, EC 3.1.3.6). Catalysed by 5'/3'-nucleotidase: surE.
Selenohomocysteine <=> L-Selenomethionine. Selenohomocysteine + 5-Methyltetrahydropteroyltri-L-glutamate <=> L-Selenomethionine + Tetrahydropteroyltri-L-glutamate (R09365, EC 2.1.1.14). Catalysed by 5-methyltetrahydropteroyltriglutamate--homocysteine methyltransferase: metE.
L-Selenomethionine <=> Selenomethionyl-tRNA(Met). ATP + L-Selenomethionine + tRNA(Met) <=> AMP + Diphosphate + Selenomethionyl-tRNA(Met) (R04773, EC 6.1.1.10). Catalysed by methionyl-tRNA synthetase: metG (LVJ77_10390).
Guanosine 3'-phosphate <=> Guanosine. Guanosine 3'-phosphate + H2O <=> Guanosine + Orthophosphate (R02148, EC 3.1.3.6). Catalysed by 5'/3'-nucleotidase: surE.
trans-3-Chloroallyl aldehyde <=> trans-3-Chloro-2-propene-1-ol. trans-3-Chloro-2-propene-1-ol + NAD+ <=> trans-3-Chloroallyl aldehyde + NADH + H+ (R05233, EC 1.1.1.1). Catalysed by alcohol dehydrogenase: LVJ77_06880; alcohol dehydrogenase: LVJ77_08345.
cis-3-Chloroallyl aldehyde <=> cis-3-Chloro-2-propene-1-ol. cis-3-Chloro-2-propene-1-ol + NAD+ <=> cis-3-Chloroallyl aldehyde + NADH + H+ (R05234, EC 1.1.1.1). Catalysed by alcohol dehydrogenase: LVJ77_06880; alcohol dehydrogenase: LVJ77_08345.
FADH2 <=> FAD. FADH2 + NAD+ <=> FAD + NADH + H+ (R09748, EC 1.5.1.36). Catalysed by flavin reductase (NADH): hpaC.
Reduced riboflavin <=> Riboflavin. Reduced riboflavin + NAD+ <=> Riboflavin + NADH + H+ (R09750, EC 1.5.1.36). Catalysed by flavin reductase (NADH): hpaC.
2-Dehydro-3-deoxy-L-fuconate <=> 2,4-Diketo-3-deoxy-L-fuconate. 2-Dehydro-3-deoxy-L-fuconate + NAD+ <=> 2,4-Diketo-3-deoxy-L-fuconate + NADH + H+ (R10690, EC 1.1.1.434). Catalysed by 2-dehydro-3-deoxy-L-fuconate 4-dehydrogenase: LVJ77_06295.
L-Allothreonine <=> L-2-Amino-3-oxobutanoic acid. L-Allothreonine + NADP+ <=> L-2-Amino-3-oxobutanoic acid + NADPH + H+ (R10851, EC 1.1.1.381). Catalysed by 3-hydroxy acid dehydrogenase / malonic semialdehyde reductase: LVJ77_08980.
(S)-2-Aminobutanoate <=> gamma-L-Glutamyl-L-2-aminobutyrate. ATP + L-Glutamate + (S)-2-Aminobutanoate <=> ADP + Orthophosphate + gamma-L-Glutamyl-L-2-aminobutyrate (R10993, EC 6.3.2.2). Catalysed by glutamate---cysteine ligase: gshA.
gamma-L-Glutamyl-L-2-aminobutyrate <=> Ophthalmate. ATP + gamma-L-Glutamyl-L-2-aminobutyrate + Glycine <=> ADP + Orthophosphate + Ophthalmate (R10994, EC 6.3.2.3). Catalysed by glutathione synthase: gshB.
H. pylori KDO2-lipid IVA <=> Stearoyl-KDO2-lipid IVA. Octadecanoyl-[acyl-carrier protein] + H. pylori KDO2-lipid IVA <=> Stearoyl-KDO2-lipid IVA + Acyl-carrier protein (R12193, EC 2.3.1.-). Catalysed by Kdo2-lipid IVA lauroyltransferase/acyltransferase: LVJ77_01670, LVJ77_02425.
Acyl-[acyl-carrier protein] <=> Acyl phosphate. Acyl-[acyl-carrier protein] + Orthophosphate <=> Acyl phosphate + Acyl-carrier protein (R12240, EC 2.3.1.274). Catalysed by phosphate acyltransferase: plsX (LVJ77_09085).
beta-L-Fucopyranose <=> L-Fucono-1,5-lactone. beta-L-Fucopyranose + NADP+ <=> L-Fucono-1,5-lactone + NADPH + H+ (R13105, EC 1.1.1.435). Catalysed by L-fucose dehydrogenase: LVJ77_06265.
Acyl-[acyl-carrier protein] + Malonyl-[acyl-carrier protein] <=> 3-Oxoacyl-[acyl-carrier protein] + CO2 + Acyl-carrier protein (R02768, EC 2.3.1.41). Catalysed by 3-oxoacyl-[acyl-carrier-protein] synthase I: LVJ77_10880.

[Other genes on the map]
ccoN (LVJ77_11905): cytochrome c oxidase cbb3-type subunit I [K00404; EC 7.1.1.9]
ccoO (LVJ77_11910): cytochrome c oxidase cbb3-type subunit II [K00405]
ccoP (LVJ77_00005): cytochrome c oxidase cbb3-type subunit III [K00406]
LVJ77_11915: CcoQ/FixQ family Cbb3-type cytochrome c oxidase assembly chaperone [K00407]
petA (LVJ77_03530): ubiquinol-cytochrome c reductase iron-sulfur subunit [K00411; EC 7.1.1.8]
LVJ77_03540: cytochrome c1 [K00413]
atpB (LVJ77_00860): F-type H+-transporting ATPase subunit a [K02108]
atpE (LVJ77_00865): F0F1 ATP synthase subunit C [K02110]
atpA (LVJ77_00880): F-type H+/Na+-transporting ATPase subunit alpha [K02111; EC 7.1.2.2, 7.2.2.1]
atpD (LVJ77_00890): F0F1 ATP synthase subunit beta [K02112; EC 7.1.2.2, 7.2.2.1]
atpG (LVJ77_00885): F-type H+-transporting ATPase subunit gamma [K02115]
waaC (LVJ77_08155): lipopolysaccharide heptosyltransferase I [K02841; EC 2.4.99.23]
waaF (LVJ77_04440): lipopolysaccharide heptosyltransferase II [K02843; EC 2.4.99.24]
mtgA (LVJ77_11135): monofunctional biosynthetic peptidoglycan transglycosylase [K03814; EC 2.4.99.28]
mrdA (LVJ77_00160): penicillin-binding protein 2 [K05515; EC 3.4.16.4]

Name of this pathway: Metabolic pathways - Conchiformibius kuhniae
KEGG pathway ckh01100

[Modules complete in this genome]
Valine/isoleucine biosynthesis, pyruvate => valine / 2-oxobutanoate => isoleucine (M00019)
Cysteine biosynthesis, serine => cysteine (M00021)
Tryptophan biosynthesis, chorismate => tryptophan (M00023)
Ornithine biosynthesis, glutamate => ornithine (M00028)
De novo purine biosynthesis, PRPP + glutamine => IMP (M00048)
Adenine ribonucleotide biosynthesis, IMP => ADP,ATP (M00049)
Guanine ribonucleotide biosynthesis, IMP => GDP,GTP (M00050)
Pyrimidine ribonucleotide biosynthesis, UMP => UDP/UTP,CDP/CTP (M00052)
Cytochrome c oxidase, cbb3-type (M00156)
Deoxyribonucleotide biosynthesis, ADP/GDP/CDP/UDP => dATP/dGTP/dCTP/dUTP (M00053)
beta-Oxidation, acyl-CoA synthesis (M00086)
ADP-LDmanHep biosynthesis, sedoheptulose-7P => ADP-LDmanHep (M00064)
NADH:quinone oxidoreductase, prokaryotes (M00144)
Succinate dehydrogenase, prokaryotes (M00149)
Citrate cycle, first carbon oxidation, oxaloacetate => 2-oxoglutarate (M00010)
Citrate cycle, second carbon oxidation, 2-oxoglutarate => oxaloacetate (M00011)
Glyoxylate cycle (M00012)
Pentose phosphate pathway (Pentose phosphate cycle) (M00004)
PRPP biosynthesis, ribose-5P => PRPP (M00005)
Pentose phosphate pathway, oxidative phase, glucose-6P => ribulose-5P (M00006)
Glutathione biosynthesis, glutamate => glutathione (M00118)
Pentose phosphate pathway, non-oxidative phase, fructose-6P => ribose-5P (M00007)
Coenzyme A biosynthesis, pantothenate => CoA (M00120)
Cytochrome bc1 complex respiratory unit (M00151)
Betaine biosynthesis, choline => betaine (M00555)
Glycine cleavage system (M00621)
Galactose degradation, Leloir pathway, galactose => alpha-D-glucose-1P (M00632)
UDP-Gal biosynthesis, Gal => UDP-Gal (M00554)
Isoleucine biosynthesis, threonine => 2-oxobutanoate => isoleucine (M00570)
F-type ATPase, prokaryotes and chloroplasts (M00157)
Phosphate acetyltransferase-acetate kinase pathway, acetyl-CoA => acetate (M00579)
Leucine biosynthesis, 2-oxoisovalerate => 2-oxoisocaproate (M00432)
Fatty acid biosynthesis, elongation (M00083)
Pyruvate oxidation, pyruvate => acetyl-CoA (M00307)
dTDP-L-Rha biosynthesis, Glc-1P => dTDP-L-Rha (M00793)
Lipoic acid biosynthesis, plants and bacteria, octanoyl-ACP => dihydrolipoyl-E2/H (M00881)
Pyrimidine deoxyribonucleotide biosynthesis, UDP => dTTP (M00938)
Proline degradation, proline => glutamate (M00970)
UDP-GlcNAc biosynthesis, prokaryotes, Fru-6P => UDP-GlcNAc (M00909)
UDP-MurNAc biosynthesis, Fru-6P => UDP-MurNAc (M00995)
PreQ1 biosynthesis, GTP => 7-Aminomethyl-7-deazaguanine (M00988)
Methylcitrate cycle (M00982)
